AGORA2 Escherichia coli W26: genome-scale metabolic model of Escherichia coli W26 (version 2.01)
AGORA2 reconstructs the metabolism of human-associated microbes: drafts from KBase/ModelSEED refined with the DEMETER pipeline (Heinken et al. 2023, PMID 36658342).

The model has 3192 reactions, 2617 metabolites and 924 genes. Metabolites by compartment: cytosol 1503, extracellular space 557, periplasm 557.

Subsystems (reactions, genes):
- Transport, periplasmatic: 1147, 0
- Exchange/demand reaction: 579, 105
- Drug metabolism: 185, 4
- Glycerophospholipid metabolism: 183, 28
- Fatty acid synthesis: 127, 10
- Nucleotide interconversion: 77, 47
- Cell wall biosynthesis: 36, 23
- Reactions with no subsystem: 36, 11
- Arginine and proline metabolism: 35, 30
- Glycolysis/gluconeogenesis: 33, 41
- Lipopolysaccharide biosynthesis: 30, 20
- Valine, leucine, and isoleucine metabolism: 29, 29
- Ubiquinone and other terpenoid-quinone biosynthesis: 28, 18
- Phenylalanine metabolism: 27, 29
- Citric acid cycle: 25, 34
- Pentose phosphate pathway: 25, 21
- Pyruvate metabolism: 25, 37
- Folate metabolism: 24, 19
- Pyrimidine synthesis: 23, 17
- Glycine, serine, alanine, and threonine metabolism: 22, 29
- Vitamin B12 metabolism: 20, 11
- Starch and sucrose metabolism: 20, 14
- Methionine and cysteine metabolism: 19, 21
- Peptide metabolism: 18, 8
- NAD metabolism: 18, 17
- Fructose and mannose metabolism: 18, 17
- Biotin metabolism: 17, 9
- Glyoxylate and dicarboxylate metabolism: 17, 26
- Tyrosine metabolism: 16, 17
- Pentose and glucuronate interconversions: 16, 15
- Terpenoid backbone biosynthesis: 16, 9
- Lysine metabolism: 15, 13
- Purine catabolism: 15, 16
- Thiamine metabolism: 14, 14
- Vitamin B2 metabolism: 14, 14
- Aminosugar metabolism: 13, 12
- Purine synthesis: 13, 13
- CoA synthesis: 12, 11
- Vitamin B6 metabolism: 12, 12
- Histidine metabolism: 12, 9
- Pyrimidine catabolism: 12, 8
- Propanoate metabolism: 11, 13
- Glutamate metabolism: 11, 16
- Tryptophan metabolism: 11, 14
- Galactose metabolism: 11, 11
- Fatty acid oxidation: 10, 7
- Alanine and aspartate metabolism: 10, 14
- Butanoate metabolism: 9, 10
- Heme synthesis: 9, 8
- Glutathione metabolism: 8, 13
- Sulfur metabolism: 8, 10
- Urea cycle: 7, 10
- Ascorbate and aldarate metabolism: 6, 4
- Nitrogen metabolism: 6, 3
- Unassigned: 5, 3
- Nucleotide salvage pathway: 4, 4
- Others: 4, 4
- Cholesterol metabolism: 4, 3
- Bile acid metabolism: 3, 0
- Tetrahydrobiopterin metabolism: 3, 2
- Plant polysaccharide degradation: 3, 1
- Inositol phosphate metabolism: 3, 1
- ROS detoxification: 3, 6
- Aminobenzoate degradation: 2, 2
- Beta-alanine metabolism: 2, 2
- Biosynthesis of siderophore group nonribosomal peptides: 2, 2
- Nucleotide sugar metabolism: 2, 6
- tRNA Charging: 2, 2
- Carbon fixation pathways in prokaryotes: 1, 2
- Benzoate degradation: 1, 0
- Transport, extracellular: 1, 0
- Heparan sulfate degradation: 1, 1
- Miscellaneous: 1, 2
- Squalene and cholesterol synthesis: 1, 1
- Oxidative phosphorylation: 1, 1
- Lipoate metabolism: 1, 2
- Selenoamino acid metabolism: 1, 1
- Naphthalene degradation: 1, 3